A KEGG organism pathway
Organism: Streptococcus pneumoniae JJA (serotype 14) (Prokaryotes > Bacteria > Bacilli > Streptococcus)
Projected from a reference pathway through KEGG orthologs, so not all of it need apply to this organism.

[Reactions]
Digalactosylceramide => Galactosylceramide. Digalactosylceramide + H2O <=> Galactosylceramide + D-Galactose (R04019, EC 3.2.1.22). Catalysed by alpha-galactosidase: SPJ_1807.
Sulfatide => Galactosylceramide. Sulfatide + H2O <=> Galactosylceramide + Sulfate (R04856, EC 3.1.6.1). Catalysed by arylsulfatase: SPJ_1708.
Lactosylceramide => Glucosylceramide. Lactosylceramide + H2O <=> Glucosylceramide + D-Galactose (R03355, EC 3.2.1.23). Catalysed by beta-galactosidase: SPJ_0596.
Gangliotriaosylceramide-II3 sulfate => Lactosylceramide sulfate. Gangliotriaosylceramide-II3 sulfate + H2O <=> Lactosylceramide sulfate + N-Acetyl-D-galactosamine (R12963, EC 3.2.1.52). Catalysed by hexosaminidase: SPJ_0088, SPJ_2167.
GM4 => Galactosylceramide. Galactosylceramide + N-Acetylneuraminate <=> GM4 + H2O (R04018, EC 3.2.1.18). Catalysed by sialidase-1: SPJ_1242, SPJ_1581, SPJ_1586.
Globoside => alpha-D-Galactosyl-(1->4)-beta-D-galactosyl-(1->4)-beta-D-glucosyl-(1<->1)-ceramide. alpha-D-Galactosyl-(1->4)-beta-D-galactosyl-(1->4)-beta-D-glucosyl-(1<->1)-ceramide + N-Acetyl-D-galactosamine <=> Globoside + H2O (R04184, EC 3.2.1.52). Catalysed by hexosaminidase: SPJ_0088, SPJ_2167.
alpha-D-Galactosyl-(1->4)-beta-D-galactosyl-(1->4)-beta-D-glucosyl-(1<->1)-ceramide => Lactosylceramide. alpha-D-Galactosyl-(1->4)-beta-D-galactosyl-(1->4)-beta-D-glucosyl-(1<->1)-ceramide + H2O <=> D-Galactose + Lactosylceramide (R03618, EC 3.2.1.22). Catalysed by alpha-galactosidase: SPJ_1807.
N-Acetyl-D-galactosaminyl-(N-acetylneuraminyl)-D-galactosyl-D-glucosylceramide => GM3. N-Acetyl-D-galactosaminyl-(N-acetylneuraminyl)-D-galactosyl-D-glucosylceramide + H2O <=> GM3 + N-Acetyl-D-galactosamine (R04586, EC 3.2.1.52). Catalysed by hexosaminidase: SPJ_0088, SPJ_2167.
GM3 => Lactosylceramide. Lactosylceramide + N-Acetylneuraminate <=> GM3 + H2O (R03491, EC 3.2.1.18). Catalysed by sialidase-1: SPJ_1242, SPJ_1581, SPJ_1586.
GA2 => Lactosylceramide. GA2 + H2O <=> Lactosylceramide + N-Acetyl-D-galactosamine (R03492, EC 3.2.1.52). Catalysed by hexosaminidase: SPJ_0088, SPJ_2167.

The pathway described above: Sphingolipid metabolism - Streptococcus pneumoniae JJA (serotype 14)
KEGG pathway sjj00600
Class: Metabolism > Lipid metabolism
